One subsystem of iAPECO1_1312 (pascalaldo/bigg_models_data), a genome-scale metabolic model of an organism or community that the file does not name: 9 reactions and 8 genes.
The model file names no subsystems; reactions are grouped by the subsystem or pathway that their identifiers have in BiGG, VMH, KEGG or MetaCyc, so a group may be only a fragment of its pathway.

- Aminoacetone + H2O + O2 => Hydrogen peroxide + Methylglyoxal + Ammonium in the cytosol. Aminoacetone:oxygen oxidoreductase(deaminating)(flavin-containing) (EC 1.4.3.21, 1.4.3.4, 1.4.3.6), no gene assigned.
- H+ + Methylglyoxal + NADPH => Acetol + NADP+ in the cytosol. aldose reductase (methylglyoxal) (EC 1.1.1, 1.1.1.-), encoded by APECO1_3413 or APECO1_1783 or APECO1_849 or APECO1_3422.
- H2O + Methylglyoxal => H+ + D-Lactate in the cytosol. glyoxalase III (EC 4.2.1.130), no gene assigned.
- H+ + Methylglyoxal + NADH => D-Lactaldehyde + NAD+ in the cytosol. D-Lactaldehyde:NAD+ 1-oxidoreductase (EC 1.1.1.78, 1.1.1.79), encoded by APECO1_2521.
- H+ + D-Lactaldehyde + NADH <=> (R)-Propane-1,2-diol + NAD+ in the cytosol. lacaldehyde reductase (R-propane-1,2-diol forming) (EC 1.1.1.77), no gene assigned.
- H+ + Methylglyoxal + NADPH => L-Lactaldehyde + NADP+ in the cytosol. L-Lactaldehyde:NADP+ 1-oxidoreductase (EC 1.1.1.283, 1.2.1.49), no gene assigned.
- Reduced glutathione + Methylglyoxal => (R)-S-Lactoylglutathione in the cytosol. lactoylglutathione lyase (EC 4.4.1.5), encoded by APECO1_733.
- H2O + (R)-S-Lactoylglutathione => Reduced glutathione + H+ + D-Lactate in the cytosol. hydroxyacylglutathione hydrolase (EC 3.1.2.6), encoded by APECO1_1778.
- Dihydroxyacetone phosphate => Methylglyoxal + Phosphate in the cytosol. methylglyoxal synthase (EC 4.2.3.3), encoded by APECO1_68.

Genes: APECO1_3413, APECO1_1783, APECO1_849, APECO1_3422, APECO1_1778, APECO1_2521, APECO1_733, APECO1_68

Subsystem: Methylglyoxal Metabolism